One subsystem of SRR9275203.asm1 (Gibbons-Lab/2021_microbiome_course_data), a genome-scale metabolic model of an organism or community that the file does not name: 3 reactions and 3 genes.
The model file names no subsystems; reactions are grouped by the subsystem or pathway that their identifiers have in BiGG, VMH, KEGG or MetaCyc, so a group may be only a fragment of its pathway.

reaction | equation | compartment | EC | gene rule | PMID
E N-acetyl-L,L-diaminopimelate aminotransferase | L-Glutamate + N-Acetyl-L-2-amino-6-oxopimelate ⇌ 2-Oxoglutarate + N6-Acetyl-LL-2,6-diaminoheptanedioate | cytosol | 2.6.1.- | k141_21_34 | -
N-acetyl-L,L-diaminopimelate deacetylase | H2O + N6-Acetyl-LL-2,6-diaminoheptanedioate ⇌ LL-2,6-Diaminoheptanedioate + Acetate | cytosol | 3.5.1.47 | k141_29_51 | -
Dihydrodipicolinate reductase (NADH) reversible | 2,3-Dihydrodipicolinate + H+ + NADH → NAD+ + 2,3,4,5-Tetrahydrodipicolinate | cytosol | 1.3.1.26 | k141_17_14 | -

Genes: k141_21_34, k141_29_51, k141_17_14

Subsystem: Lysine biosynthesis